Organism: Homo sapiens
Category: Metabolic

Reactions
1. NADH + Dihydroxyacetone phosphate + Hydrogen Ion => NAD + Glycerol 3-phosphate; enzyme: Glycerol-3-phosphate dehydrogenase [NAD(+)], cytoplasmic (GPD1)
2. Palmitoleyl-CoA + Glycerol 3-phosphate => Coenzyme A + LPA(16:1(9Z)/0:0); enzyme: Glycerol-3-phosphate acyltransferase 1, mitochondrial (GPAM)
3. LPA(16:1(9Z)/0:0) + Adrenoyl-CoA => Coenzyme A + PA(16:1(9Z)/22:4(7Z,10Z,13Z,16Z)); enzyme: 1-acyl-sn-glycerol-3-phosphate acyltransferase alpha (AGPAT1)
4. PA(16:1(9Z)/22:4(7Z,10Z,13Z,16Z)) + Water => DG(16:1(9Z)/22:4(7Z,10Z,13Z,16Z)/0:0) + Phosphate; enzyme: Phosphatidate phosphatase LPIN1 (LPIN1)
5. DG(16:1(9Z)/22:4(7Z,10Z,13Z,16Z)/0:0) + Erucoyl-CoA => Coenzyme A + TG(16:1(9Z)/22:4(7Z,10Z,13Z,16Z)/22:1(13Z)); enzyme: Diacylglycerol O-acyltransferase 1 (DGAT1)

Linked pathways
Glycolysis via Dihydroxyacetone phosphate

Proteins
Glycerol-3-phosphate acyltransferase 1, mitochondrial (GPAM, Q9HCL2); Glycerol-3-phosphate dehydrogenase [NAD(+)], cytoplasmic (GPD1, P21695); 1-acyl-sn-glycerol-3-phosphate acyltransferase alpha (AGPAT1, Q99943); Diacylglycerol O-acyltransferase 1 (DGAT1, O75907); Phosphatidate phosphatase LPIN1 (LPIN1, Q14693)

Metabolites
Adrenoyl-CoA; Coenzyme A; DG(16:1(9Z)/22:4(7Z,10Z,13Z,16Z)/0:0); Dihydroxyacetone phosphate; Erucoyl-CoA; Glycerol 3-phosphate; Hydrogen Ion; LPA(16:1(9Z)/0:0); NAD; NADH; PA(16:1(9Z)/22:4(7Z,10Z,13Z,16Z)); Palmitoleyl-CoA; Phosphate; TG(16:1(9Z)/22:4(7Z,10Z,13Z,16Z)/22:1(13Z)); Water

Description
A triglyceride (TG, triacylglycerol, TAG, or triacylglyceride) is an ester derived from glycerol and three fatty acids. Triglycerides are the main constituents of body fat in humans and other animals, as well as vegetable fat. They are also present in the blood to enable the bidirectional transference of adipose fat and blood glucose from the liver, and are a major component of human skin oils. (Wikipedia) De novo biosynthesis of triglycerides is also known as the phosphatidic acid pathway, and it is mainly associated with the liver and adipose tissue. All membrane-localized enzymes are coloured dark green in the image. First, dihydroxyacetone phosphate (or glycerone phosphate) from glycolysis is used by the cytosolic enzyme glycerol-3-phosphate dehydrogenase [NAD(+)] to synthesize sn-glycerol 3-phosphate. Second, the mitochondrial outer membrane enzyme glycerol-3-phosphate acyltransferase esterifies an acyl-group to the sn-1 position of sn-glycerol 3-phosphate to form 1-acyl-sn-glycerol 3-phosphate (lysophosphatidic acid or LPA). The next three steps are localized to the endoplasmic reticulum membrane. The enzyme 1-acyl-sn-glycerol-3-phosphate acyltransferase converts LPA into phosphatidic acid (1,2-diacyl-sn-glycerol 3-phosphate) by esterifying an acyl-group to the sn-2 position of the glycerol backbone. Next, magnesium-dependent phosphatidate phosphatase catalyzes the conversion of phosphatidic acid into diacylglycerol. Last, the enzyme diacylglycerol O-acyltransferase synthesizes triacylglycerol from diacylglycerol and a fatty acyl-CoA.

References
PMID 18238778, PMID 21873652, PMID 16214399, PMID 8944226, PMID 24549054, PMID 7772607, PMID 14702039, PMID 17974005

Pathway: De Novo Triacylglycerol Biosynthesis TG(16:1(9Z)/22:4(7Z,10Z,13Z,16Z)/22:1(13Z)) (SMP0021518, PW022393)